Pathway: Thiamine metabolism - Novosphingobium sp. P6W
KEGG pathway nov00730
Organism: Novosphingobium sp. P6W (Prokaryotes > Bacteria > Alphaproteobacteria > Novosphingobium)
Genes are placed on KEGG's reference pathway by orthology. The organism may not use every step.
Only part of this genome's gene assignments is listed here.
Class: Metabolism > Metabolism of cofactors and vitamins

[Thiamine biosynthesis, prokaryotes, AIR (+ DXP/tyrosine) => TMP/TPP (module M00127, partly present)]
(1) Sulfur-carrier protein => Adenylyl-[sulfur-carrier protein]. Reaction R07459.
(2) Adenylyl-[sulfur-carrier protein] => Thiocarboxy-[sulfur-carrier protein]. Reaction R07461.
(3) New starting compound: L-Tyrosine => Iminoglycine. Reaction R10246.
(4) 1-Deoxy-D-xylulose 5-phosphate + Iminoglycine + Thiocarboxy-[sulfur-carrier protein] => 2-[(2R,5Z)-2-Carboxy-4-methylthiazol-5(2H)-ylidene]ethyl phosphate. 1-Deoxy-D-xylulose 5-phosphate + Iminoglycine + Thiocarboxy-[sulfur-carrier protein] <=> 2-[(2R,5Z)-2-Carboxy-4-methylthiazol-5(2H)-ylidene]ethyl phosphate + Sulfur-carrier protein + 2 H2O (R10247, EC 2.8.1.10). Catalysed by thiazole synthase: TQ38_001045.
(5) 2-[(2R,5Z)-2-Carboxy-4-methylthiazol-5(2H)-ylidene]ethyl phosphate => 2-(2-Carboxy-4-methylthiazol-5-yl)ethyl phosphate. Reaction R09977.
(6) New starting compound: Aminoimidazole ribotide => 4-Amino-2-methyl-5-(phosphooxymethyl)pyrimidine. Aminoimidazole ribotide + S-Adenosyl-L-methionine <=> 4-Amino-2-methyl-5-(phosphooxymethyl)pyrimidine + 5'-Deoxyadenosine + L-Methionine + Formate + CO (R03472, EC 4.1.99.17). Catalysed by phosphomethylpyrimidine synthase: TQ38_004015.
(7) 4-Amino-2-methyl-5-(phosphooxymethyl)pyrimidine => 4-Amino-5-hydroxymethyl-2-methylpyrimidine diphosphate. ATP + 4-Amino-2-methyl-5-(phosphooxymethyl)pyrimidine <=> ADP + 4-Amino-5-hydroxymethyl-2-methylpyrimidine diphosphate (R04509, EC 2.7.4.7). Catalysed by hydroxymethylpyrimidine/phosphomethylpyrimidine kinase: thiD (TQ38_001270).
(8) 4-Amino-5-hydroxymethyl-2-methylpyrimidine diphosphate + 2-(2-Carboxy-4-methylthiazol-5-yl)ethyl phosphate => Thiamin monophosphate. 4-Amino-5-hydroxymethyl-2-methylpyrimidine diphosphate + 2-(2-Carboxy-4-methylthiazol-5-yl)ethyl phosphate <=> Thiamin monophosphate + Diphosphate + CO2 (R10712, EC 2.5.1.3). Catalysed by thiamine-phosphate pyrophosphorylase: thiE (TQ38_007715), TQ38_015765.
(9) Thiamin monophosphate => Thiamin diphosphate. ATP + Thiamin monophosphate <=> ADP + Thiamin diphosphate (R00617, EC 2.7.4.16). Catalysed by thiamine-monophosphate kinase: thiL (TQ38_010560).

[Thiamine salvage pathway, HMP/HET => TMP (module M00899, partly present)]
(1) 5-(2-Hydroxyethyl)-4-methylthiazole => 4-Methyl-5-(2-phosphooxyethyl)thiazole. Reaction R04448.
(2) New starting compound: 4-Amino-5-hydroxymethyl-2-methylpyrimidine => 4-Amino-2-methyl-5-(phosphooxymethyl)pyrimidine. ATP + 4-Amino-5-hydroxymethyl-2-methylpyrimidine <=> ADP + 4-Amino-2-methyl-5-(phosphooxymethyl)pyrimidine (R03471, EC 2.7.1.49). Catalysed by hydroxymethylpyrimidine/phosphomethylpyrimidine kinase: thiD.
(3) 4-Amino-2-methyl-5-(phosphooxymethyl)pyrimidine => 4-Amino-5-hydroxymethyl-2-methylpyrimidine diphosphate. Reaction R04509 (thiD), as in step 7 of module M00127.
(4) 4-Amino-5-hydroxymethyl-2-methylpyrimidine diphosphate + 4-Methyl-5-(2-phosphooxyethyl)thiazole => Thiamin monophosphate. 4-Amino-5-hydroxymethyl-2-methylpyrimidine diphosphate + 4-Methyl-5-(2-phosphooxyethyl)thiazole <=> Diphosphate + Thiamin monophosphate (R03223, EC 2.5.1.3). Catalysed by thiamine-phosphate pyrophosphorylase: thiE, TQ38_015765.

[Further reactions]
  Thiamin monophosphate => Thiamine. Thiamin monophosphate + H2O <=> Thiamine + Orthophosphate (R02135, EC 3.1.3.100). Catalysed by ribosome biogenesis GTPase / thiamine phosphate phosphatase: rsgA (TQ38_008075).
  Thiamin diphosphate => Thiamin monophosphate. Thiamin diphosphate + H2O <=> Thiamin monophosphate + Orthophosphate (R00615, EC 3.6.1.-). Catalysed by ribosome biogenesis GTPase / thiamine phosphate phosphatase: rsgA.
  Thiamin diphosphate => Thiamin triphosphate. Thiamin diphosphate + ADP <=> Thiamin triphosphate + AMP (R11319, EC 2.7.4.3). Catalysed by adenylate kinase: TQ38_013425.
  Thiamine => 4-Amino-5-hydroxymethyl-2-methylpyrimidine + 5-(2-Hydroxyethyl)-4-methylthiazole. Thiamine + H2O <=> 4-Amino-5-hydroxymethyl-2-methylpyrimidine + 5-(2-Hydroxyethyl)-4-methylthiazole + H+ (R02133, EC 3.5.99.2). Catalysed by thiaminase (transcriptional activator TenA): tenA (TQ38_016660).
  4-Amino-5-aminomethyl-2-methylpyrimidine => 4-Amino-5-hydroxymethyl-2-methylpyrimidine. 4-Amino-5-aminomethyl-2-methylpyrimidine + H2O <=> 4-Amino-5-hydroxymethyl-2-methylpyrimidine + Ammonia (R09993, EC 3.5.99.2). Catalysed by thiaminase (transcriptional activator TenA): tenA.
  D-Glyceraldehyde 3-phosphate + Pyruvate => 1-Deoxy-D-xylulose 5-phosphate. Pyruvate + D-Glyceraldehyde 3-phosphate <=> 1-Deoxy-D-xylulose 5-phosphate + CO2 (R05636, EC 2.2.1.7). Catalysed by 1-deoxy-D-xylulose-5-phosphate synthase: TQ38_016475.
  [Enzyme]-cysteine + L-Cysteine => [Enzyme]-S-sulfanylcysteine. [Enzyme]-cysteine + L-Cysteine <=> [Enzyme]-S-sulfanylcysteine + L-Alanine (R07460, EC 2.8.1.7). Catalysed by cysteine desulfurase: TQ38_010370, TQ38_010375.
